Transport, extracellular in an organism or community that the file does not name
Subsystem of SRR9222047.asm1 (Gibbons-Lab/2021_microbiome_course_data), a genome-scale metabolic model of an organism or community that the file does not name. It holds 45 reactions and 33 genes.
The model file names no subsystems; reactions are grouped by the subsystem or pathway that their identifiers have in BiGG, VMH, KEGG or MetaCyc, so a group may be only a fragment of its pathway.

1. Assumed Passive Diffusion into Extracellular Space (12PPDRte)
   (R)-Propane-1,2-diol [cytosol] <=> (R)-Propane-1,2-diol [extracellular space]

2. L arabinitol transport via passive diffusion (ABTt)
   L Arabinitol [extracellular space] <=> L Arabinitol [cytosol]

3. 4 aminobutyrate reversible transport in via proton symport (ABUTt2r)
   4-Aminobutanoate [extracellular space] + H+ [extracellular space] => 4-Aminobutanoate [cytosol] + H+ [cytosol]
   Genes: k141_35_212

4. Acetaldehyde reversible transport (ACALDt)
   Acetaldehyde [extracellular space] <=> Acetaldehyde [cytosol]
   Genes: none (spontaneous)

5. N-acetyl-D-mannosamine transport via PTS (ACMANApts)
   N-Acetyl-D-mannosamine [extracellular space] + Phosphoenolpyruvate [cytosol] => N-Acetyl-D-mannosamine 6-phosphate [cytosol] + Pyruvate [cytosol]
   Genes: k141_49_157 or (k141_35_409 and k141_35_410)

6. L alanine reversible transport via proton symport (ALAt2r)
   L-Alanine [extracellular space] + H+ [extracellular space] => L-Alanine [cytosol] + H+ [cytosol]
   Genes: k141_35_144 or k141_7_127

7. Alanine-Sodium symporter (ALAt4)
   L-Alanine [extracellular space] + Sodium [extracellular space] => L-Alanine [cytosol] + Sodium [cytosol]
   Genes: k141_0_40 or k141_35_144 or k141_7_127

8. L arganine reversible transport via proton symport (ARGt2r)
   L-Arginine [extracellular space] + H+ [extracellular space] => L-Arginine [cytosol] + H+ [cytosol]
   Genes: k141_0_40 or k141_35_212

9. ARGtiDF (ARGt5r)
   L-Arginine [extracellular space] <=> L-Arginine [cytosol]
   Genes: k141_0_40

10. Biotin uptake (BTNt2i)
   Biotin [extracellular space] + H+ [extracellular space] => Biotin [cytosol] + H+ [cytosol]
   Genes: k141_35_343

11. Benzoate transport (diffusion) (BZt)
   Benzoate [extracellular space] <=> Benzoate [cytosol]
   Genes: none (spontaneous)

12. CAATPS
   ATP [cytosol] + 2 Calcium [cytosol] + H2O [cytosol] => ADP [cytosol] + 2 Calcium [extracellular space] + H+ [extracellular space] + Phosphate [cytosol]
   Genes: k141_27_16 or k141_7_2

13. Choline transport via proton symport (CHLt2)
   Choline [extracellular space] + H+ [extracellular space] => Choline [cytosol] + H+ [cytosol]
   Genes: k141_44_49

14. CO2 transporter via diffusion (CO2t)
   CO2 [extracellular space] <=> CO2 [cytosol]
   Genes: none (spontaneous)

15. Deoxyribose transport via ABC system (DRIBabc)
   ATP [cytosol] + Deoxyribose [extracellular space] + H2O [cytosol] => ADP [cytosol] + Deoxyribose [cytosol] + H+ [cytosol] + Phosphate [cytosol]
   Genes: k141_49_10 and k141_7_22

16. Ethanolamine transport via diffusion  extracellular (ETHAt)
   Ethanolamine [extracellular space] <=> Ethanolamine [cytosol]

17. Iron  II  transport (FE2t)
   Fe2+ [extracellular space] => Fe2+ [cytosol]
   Genes: k141_35_235 or k141_35_236 or k141_39_43 or k141_43_73

18. Formate transport via diffusion (FORt)
   Formate [cytosol] => Formate [extracellular space]
   Genes: k141_25_27

19. Fructose transport via PEP:Pyr PTS (f6p generating) (FRUpts2)
   D-Fructose [extracellular space] + Phosphoenolpyruvate [cytosol] => D-Fructose 6-phosphate [cytosol] + Pyruvate [cytosol]
   Genes: k141_35_26 or k141_49_42 or (k141_49_37 and k141_49_42) or (k141_49_38 and k141_49_41) or (k141_49_40 and k141_49_42)

20. Fumarate transport via proton symport (2 H) (FUMt2_2)
   Fumarate [extracellular space] + 2 H+ [extracellular space] => Fumarate [cytosol] + 2 H+ [cytosol]
   Genes: k141_49_60

21. Glyceraldehyde facilitated diffusion (GLYALDt)
   D-Glyceraldehyde [extracellular space] <=> D-Glyceraldehyde [cytosol]
   Genes: k141_39_126

22. Glycolate transport via diffusion (GLYCLTt)
   Glycolate [extracellular space] <=> Glycolate [cytosol]

23. Glycerol transport via channel (GLYCt)
   Glycerol [cytosol] <=> Glycerol [extracellular space]
   Genes: k141_39_126

24. Glycine reversible transport via proton symport (GLYt2r)
   Glycine [extracellular space] + H+ [extracellular space] => Glycine [cytosol] + H+ [cytosol]
   Genes: k141_35_144 or k141_7_127

25. Glycine transport via sodium symport (GLYt4)
   Glycine [extracellular space] + Sodium [extracellular space] => Glycine [cytosol] + Sodium [cytosol]
   Genes: k141_7_127

26. Guanine reversible transport via proton symport (GUAt2r)
   Guanine [extracellular space] + H+ [extracellular space] => Guanine [cytosol] + H+ [cytosol]
   Genes: k141_49_33

27. H2O transport via diffusion (H2Ot)
   H2O [extracellular space] <=> H2O [cytosol]
   Genes: k141_39_126 (can also be spontaneous)

28. Hypoxanthine reversible transport via proton symport (HXANt2r)
   H+ [extracellular space] + Hypoxanthine [extracellular space] => H+ [cytosol] + Hypoxanthine [cytosol]
   Genes: k141_49_33

29. Potassium reversible transport  via proton symport (Kt2r)
   H+ [extracellular space] + Potassium [extracellular space] => H+ [cytosol] + Potassium [cytosol]
   Genes: k141_49_54

30. L lysine reversible transport via proton symport (LYSt2r)
   H+ [extracellular space] + L-Lysine [extracellular space] => H+ [cytosol] + L-Lysine [cytosol]
   Genes: k141_35_212

31. LYStiDF (LYSt5r)
   L-Lysine [extracellular space] <=> L-Lysine [cytosol]
   Genes: k141_0_40 or k141_35_212

32. Maltotetraose transport via ABC system (MALTTTRabc), EC 3.6.3
   ATP [cytosol] + H2O [cytosol] + Maltotetraose [extracellular space] => ADP [cytosol] + H+ [cytosol] + Maltotetraose [cytosol] + Phosphate [cytosol]
   Genes: k141_7_159

33. Malate transport via proton symport (2 H) (MALt2_2)
   2 H+ [extracellular space] + L-Malate [extracellular space] => 2 H+ [cytosol] + L-Malate [cytosol]
   Genes: k141_49_60

34. Sodium proton antiporter  HNA is 11 (NAt3_1)
   H+ [extracellular space] + Sodium [cytosol] => H+ [cytosol] + Sodium [extracellular space]
   Genes: k141_29_44

35. Ammonia reversible transport (NH4t)
   Ammonium [extracellular space] <=> Ammonium [cytosol]
   Genes: k141_35_130 or k141_39_126

36. Nmntp (NMNTP)
   H+ [extracellular space] + NMN [extracellular space] => H+ [cytosol] + NMN [cytosol]

37. Octadecenoate  n C181  transport in via uniport (OCDCEAt)
   Octadecenoate (n-C18:1) [extracellular space] <=> Octadecenoate (n-C18:1) [cytosol]

38. Ornithine transport via diffusion (ORNt)
   Ornithine [extracellular space] <=> Ornithine [cytosol]
   Genes: k141_0_40

39. Orntithine reversible transport in via proton symport (ORNt2r)
   H+ [extracellular space] + Ornithine [extracellular space] => H+ [cytosol] + Ornithine [cytosol]
   Genes: k141_35_212

40. Heme transport (PHEMEt)
   Protoheme [extracellular space] <=> Protoheme [cytosol]

41. L proline reversible transport via proton symport (PROt2r)
   H+ [extracellular space] + L-Proline [extracellular space] => H+ [cytosol] + L-Proline [cytosol]
   Genes: k141_35_144

42. Spermidine transport in via proton antiport (SPMDt3i)
   H+ [extracellular space] + Spermidine [cytosol] => H+ [cytosol] + Spermidine [extracellular space]

43. Uracil transport via facilated diffusion (URAt)
   Uracil [extracellular space] <=> Uracil [cytosol]
   Genes: k141_35_158

44. Urea transport via facilitate diffusion (UREAt)
   Urea [extracellular space] <=> Urea [cytosol]
   Genes: k141_39_126 or k141_49_76

45. D xylose reversible transport (XYLt)
   D-Xylose [extracellular space] <=> D-Xylose [cytosol]
   Genes: k141_49_38